MetaCyc:gluconeogenesis I in an organism or community that the file does not name
Subsystem of Model Exported from COBRA Toolbox (emilpaulitz/PCM), a genome-scale metabolic model of an organism or community that the file does not name. It holds 29 reactions and 14 genes.

1. ATP:pyruvate,water phosphotransferase, EC 2.7.9.2
   H2O, water + Adenosine 5-triphosphate + Pyruvate + 0.448197 prot_standard -> Adenosine 5-monophosphate + Orthophosphate + Phosphoenolpyruvate + 2 H+, proton  (chloroplast)
   Rhea 11364, 11365; KEGG R00199; MetaNetX MNXR103140
   Note: Evidence and GPR from Uniprot or BRENDA

2. 2-phospho-D-glycerate hydro-lyase (phosphoenolpyruvate-forming) (reversible), EC 4.2.1.11
   H2O, water + Phosphoenolpyruvate + 0.34968 prot_G00224 -> 2-Phosphoglycerate  (chloroplast)
   Genes: ATAre_1_1G65240
   Rhea 10164, 10165; KEGG R00658; MetaNetX MNXR97932

3. 2-phospho-D-glycerate hydro-lyase (phosphoenolpyruvate-forming), EC 4.2.1.11
   2-Phosphoglycerate + 0.0517983 prot_G00224 -> H2O, water + Phosphoenolpyruvate  (chloroplast)
   Genes: ATAre_1_1G65240
   Rhea 10164, 10165; KEGG R00658; MetaNetX MNXR97932

4. D-Fructose-1,6-bisphosphate 1-phosphohydrolase, EC 3.1.3.11
   H2O, water + Fructose 1,6-bisphosphate + 4.18011 prot_G00711 -> Orthophosphate + 2 H+, proton + D-Fructose 6-phosphate  (chloroplast)
   Genes: ATAre_1_3G49110
   Rhea 11064, 11065; KEGG R00762; MetaNetX MNXR147046

5. (S)-malate:NAD+ oxidoreductase (reversible), EC 1.1.1.37
   NADH + Oxaloacetate + H+, proton + 0.0021426 prot_G00756 -> Malate + NAD+  (chloroplast)
   Genes: ATAre_1_3G42780
   Rhea 21432, 21433; KEGG R00342; MetaNetX MNXR101439

6. (S)-malate:NAD+ oxidoreductase (decarboxylating), EC 1.1.1.38, 1.1.1.39
   Malate + NAD+ + 0.448197 prot_standard -> NADH + Pyruvate + CO2, carbon dioxide  (chloroplast)
   Rhea 12653, 12654; KEGG R00214; MetaNetX MNXR101446
   Note: Imported from aragem model, gpr from Uniprot

7. (S)-malate:NAD+ oxidoreductase, EC 1.1.1.37
   Malate + NAD+ + 0.00206286 prot_G00756 -> NADH + Oxaloacetate + H+, proton  (chloroplast)
   Genes: ATAre_1_3G42780
   Rhea 21432, 21433; KEGG R00342; MetaNetX MNXR101439

8. D-glyceraldehyde-3-phosphate:NAD+ oxidoreductase (phosphorylating) (reversible), EC 1.2.1.12, 1.2.1.59
   NADH + H+, proton + 3-Phospho-D-glyceroyl phosphate + 0.140667 prot_G00242 -> Orthophosphate + Glyceraldehyde 3-phosphate + NAD+  (chloroplast)
   Genes: ATAre_1_1G25000
   Rhea 10300, 10301; KEGG R01061; MetaNetX MNXR191943

9. D-glyceraldehyde-3-phosphate aldose-ketose-isomerase, EC 5.3.1.1
   Glyceraldehyde 3-phosphate + 0.00227585 prot_G00463 -> glycerone phosphate  (chloroplast)
   Genes: ATAre_1_2G20640
   Rhea 18585, 18586; KEGG R01015; MetaNetX MNXR146574

10. D-glyceraldehyde-3-phosphate aldose-ketose-isomerase (reversible), EC 5.3.1.1
   glycerone phosphate + 0.00710571 prot_G00463 -> Glyceraldehyde 3-phosphate  (chloroplast)
   Genes: ATAre_1_2G20640
   Rhea 18585, 18586; KEGG R01015; MetaNetX MNXR146574

11. D-glyceraldehyde-3-phosphate:NAD+ oxidoreductase (phosphorylating), EC 1.2.1.12, 1.2.1.59
   Orthophosphate + Glyceraldehyde 3-phosphate + NAD+ + 0.0862292 prot_G00242 -> NADH + H+, proton + 3-Phospho-D-glyceroyl phosphate  (chloroplast)
   Genes: ATAre_1_1G25000
   Rhea 10300, 10301; KEGG R01061; MetaNetX MNXR191943

12. D-glyceraldehyde-3-phosphate:NAD+ oxidoreductase (phosphorylating) (reversible), EC 1.2.1.12, 1.2.1.59
   NADH + H+, proton + 3-Phospho-D-glyceroyl phosphate + 0.140475 prot_G00227 -> Orthophosphate + Glyceraldehyde 3-phosphate + NAD+  (chloroplast)
   Genes: ATAre_1_1G70380
   Rhea 10300, 10301; KEGG R01061; MetaNetX MNXR191943

13. D-glyceraldehyde-3-phosphate:NAD+ oxidoreductase (phosphorylating), EC 1.2.1.12, 1.2.1.59
   Orthophosphate + Glyceraldehyde 3-phosphate + NAD+ + 0.0861111 prot_G00227 -> NADH + H+, proton + 3-Phospho-D-glyceroyl phosphate  (chloroplast)
   Genes: ATAre_1_1G70380
   Rhea 10300, 10301; KEGG R01061; MetaNetX MNXR191943

14. D-fructose-1,6-bisphosphate D-glyceraldehyde-3-phosphate-lyase (glycerone-phosphate-forming) (reversible), EC 4.1.2.13
   4 H+, proton + glycerone phosphate + Glyceraldehyde 3-phosphate + 1.22417 prot_G00621 -> Fructose 1,6-bisphosphate  (chloroplast)
   Genes: ATAre_1_2G10120
   Rhea 14729, 14730; KEGG R01068; MetaNetX MNXR153519

15. D-fructose-1,6-bisphosphate D-glyceraldehyde-3-phosphate-lyase (glycerone-phosphate-forming), EC 4.1.2.13
   Fructose 1,6-bisphosphate + 0.151835 prot_G00621 -> 4 H+, proton + glycerone phosphate + Glyceraldehyde 3-phosphate  (chloroplast)
   Genes: ATAre_1_2G10120
   Rhea 14729, 14730; KEGG R01068; MetaNetX MNXR153519

16. D-fructose-1,6-bisphosphate D-glyceraldehyde-3-phosphate-lyase (glycerone-phosphate-forming) (reversible), EC 4.1.2.13
   4 H+, proton + glycerone phosphate + Glyceraldehyde 3-phosphate + 1.23965 prot_G00488 -> Fructose 1,6-bisphosphate  (chloroplast)
   Genes: ATAre_1_2G20810
   Rhea 14729, 14730; KEGG R01068; MetaNetX MNXR153519

17. D-fructose-1,6-bisphosphate D-glyceraldehyde-3-phosphate-lyase (glycerone-phosphate-forming), EC 4.1.2.13
   Fructose 1,6-bisphosphate + 0.153755 prot_G00488 -> 4 H+, proton + glycerone phosphate + Glyceraldehyde 3-phosphate  (chloroplast)
   Genes: ATAre_1_2G20810
   Rhea 14729, 14730; KEGG R01068; MetaNetX MNXR153519

18. D-fructose-1,6-bisphosphate D-glyceraldehyde-3-phosphate-lyase (glycerone-phosphate-forming) (reversible), EC 4.1.2.13
   4 H+, proton + glycerone phosphate + Glyceraldehyde 3-phosphate + 1.24274 prot_G01188 -> Fructose 1,6-bisphosphate  (chloroplast)
   Genes: ATAre_1_4G45470
   Rhea 14729, 14730; KEGG R01068; MetaNetX MNXR153519

19. D-fructose-1,6-bisphosphate D-glyceraldehyde-3-phosphate-lyase (glycerone-phosphate-forming), EC 4.1.2.13
   Fructose 1,6-bisphosphate + 0.154139 prot_G01188 -> 4 H+, proton + glycerone phosphate + Glyceraldehyde 3-phosphate  (chloroplast)
   Genes: ATAre_1_4G45470
   Rhea 14729, 14730; KEGG R01068; MetaNetX MNXR153519

20. ATP:3-phospho-D-glycerate 1-phosphotransferase (reversible), EC 2.7.2.3
   Adenosine 5-diphosphate + 3-Phospho-D-glyceroyl phosphate + 0.00435941 prot_G00121 -> Adenosine 5-triphosphate + 3-Phosphoglycerate  (chloroplast)
   Genes: ATAre_1_1G50000
   Rhea 14801, 14802; KEGG R01512; MetaNetX MNXR191159

21. ATP:3-phospho-D-glycerate 1-phosphotransferase, EC 2.7.2.3
   Adenosine 5-triphosphate + 3-Phosphoglycerate + 0.135518 prot_G00121 -> Adenosine 5-diphosphate + 3-Phospho-D-glyceroyl phosphate  (chloroplast)
   Genes: ATAre_1_1G50000
   Rhea 14801, 14802; KEGG R01512; MetaNetX MNXR191159

22. ATP:3-phospho-D-glycerate 1-phosphotransferase (reversible), EC 2.7.2.3
   Adenosine 5-diphosphate + 3-Phospho-D-glyceroyl phosphate + 0.00436922 prot_G00924 -> Adenosine 5-triphosphate + 3-Phosphoglycerate  (chloroplast)
   Genes: ATAre_1_3G21500
   Rhea 14801, 14802; KEGG R01512; MetaNetX MNXR191159

23. ATP:3-phospho-D-glycerate 1-phosphotransferase, EC 2.7.2.3
   Adenosine 5-triphosphate + 3-Phosphoglycerate + 0.135823 prot_G00924 -> Adenosine 5-diphosphate + 3-Phospho-D-glyceroyl phosphate  (chloroplast)
   Genes: ATAre_1_3G21500
   Rhea 14801, 14802; KEGG R01512; MetaNetX MNXR191159

24. D-phosphoglycerate 2,3-phosphomutase (reversible), EC 5.4.2.11, 5.4.2.12
   3-Phosphoglycerate + 0.016403 prot_G00315 -> 2-Phosphoglycerate  (chloroplast)
   Genes: ATAre_1_1G30390
   Rhea 15901, 15902; KEGG R01518; MetaNetX MNXR102547

25. D-phosphoglycerate 2,3-phosphomutase, EC 5.4.2.11, 5.4.2.12
   2-Phosphoglycerate + 0.00271675 prot_G00315 -> 3-Phosphoglycerate  (chloroplast)
   Genes: ATAre_1_1G30390
   Rhea 15901, 15902; KEGG R01518; MetaNetX MNXR102547

26. D-phosphoglycerate 2,3-phosphomutase (reversible), EC 5.4.2.11, 5.4.2.12
   3-Phosphoglycerate + 0.016358 prot_G00216 -> 2-Phosphoglycerate  (chloroplast)
   Genes: ATAre_1_1G68960
   Rhea 15901, 15902; KEGG R01518; MetaNetX MNXR102547

27. D-phosphoglycerate 2,3-phosphomutase, EC 5.4.2.11, 5.4.2.12
   2-Phosphoglycerate + 0.00270929 prot_G00216 -> 3-Phosphoglycerate  (chloroplast)
   Genes: ATAre_1_1G68960
   Rhea 15901, 15902; KEGG R01518; MetaNetX MNXR102547

28. alpha-D-Glucose 6-phosphate ketol-isomerase (reversible), EC 5.3.1.9
   D-Fructose 6-phosphate + 0.0239568 prot_G01040 -> alpha-D-Glucose 6-phosphate  (chloroplast)
   Genes: ATAre_1_4G31250
   Rhea 11816, 11817; KEGG R02740; MetaNetX MNXR197739

29. alpha-D-Glucose 6-phosphate ketol-isomerase, EC 5.3.1.9
   alpha-D-Glucose 6-phosphate + 0.00467626 prot_G01040 -> D-Fructose 6-phosphate  (chloroplast)
   Genes: ATAre_1_4G31250
   Rhea 11816, 11817; KEGG R02740; MetaNetX MNXR197739